One subsystem of Model Exported from COBRA Toolbox (emilpaulitz/PCM), a genome-scale metabolic model of an organism or community that the file does not name: 30 reactions and 18 genes.

1. Pyr kinase, EC 2.7.1.40
   Adenosine 5-diphosphate + Phosphoenolpyruvate + H+, proton → Adenosine 5-triphosphate + Pyruvate  (chloroplast)
   Genes: ATKyr_1_1G38990 and ATKyr_1_3G32170

2. ATP:pyruvate,water phosphotransferase
   H2O, water + Adenosine 5-triphosphate + Pyruvate → Adenosine 5-monophosphate + Orthophosphate + Phosphoenolpyruvate + 2 H+, proton  (chloroplast)
   Note: Evidence and GPR from Uniprot or BRENDA

3. Pyr kinase, EC 2.7.1.40
   Adenosine 5-diphosphate + Phosphoenolpyruvate + H+, proton → Adenosine 5-triphosphate + Pyruvate  (chloroplast)
   Genes: ATKyr_1_3G32170 and ATKyr_1_5G51820

4. ATP:D-fructose-6-phosphate 1-phosphotransferase, EC 2.7.1.11
   Adenosine 5-triphosphate + H+, proton + D-Fructose 6-phosphate → Adenosine 5-diphosphate + Fructose 1,6-bisphosphate  (chloroplast)
   Genes: ATKyr_1_2G23600

5. ATP:3-phospho-D-glycerate 1-phosphotransferase (reversible), EC 2.7.2.3
   Adenosine 5-diphosphate + 3-Phospho-D-glyceroyl phosphate → Adenosine 5-triphosphate + 3-Phosphoglycerate  (chloroplast)
   Genes: ATKyr_1_1G51510

6. ATP:D-fructose-6-phosphate 1-phosphotransferase, EC 2.7.1.11
   Adenosine 5-triphosphate + H+, proton + D-Fructose 6-phosphate → Adenosine 5-diphosphate + Fructose 1,6-bisphosphate  (chloroplast)
   Genes: ATKyr_1_5G60280

7. ATP:3-phospho-D-glycerate 1-phosphotransferase (reversible), EC 2.7.2.3
   Adenosine 5-diphosphate + 3-Phospho-D-glyceroyl phosphate → Adenosine 5-triphosphate + 3-Phosphoglycerate  (chloroplast)
   Genes: ATKyr_1_3G21670

8. ATP:3-phospho-D-glycerate 1-phosphotransferase, EC 2.7.2.3
   Adenosine 5-triphosphate + 3-Phosphoglycerate → Adenosine 5-diphosphate + 3-Phospho-D-glyceroyl phosphate  (chloroplast)
   Genes: ATKyr_1_1G51510

9. D-glyceraldehyde-3-phosphate:NAD+ oxidoreductase (phosphorylating) (reversible), EC 1.2.1.12
   Nicotinamide adenine dinucleotide - reduced + H+, proton + 3-Phospho-D-glyceroyl phosphate → Orthophosphate + Glyceraldehyde 3-phosphate + Nicotinamide adenine dinucleotide  (chloroplast)
   Genes: ATKyr_1_1G25100

10. D-glyceraldehyde-3-phosphate aldose-ketose-isomerase, EC 5.3.1.1
   Glyceraldehyde 3-phosphate → glycerone phosphate  (chloroplast)
   Genes: ATKyr_1_2G22440

11. D-glyceraldehyde-3-phosphate aldose-ketose-isomerase (reversible), EC 5.3.1.1
   glycerone phosphate → Glyceraldehyde 3-phosphate  (chloroplast)
   Genes: ATKyr_1_2G22440

12. D-glyceraldehyde-3-phosphate:NAD+ oxidoreductase (phosphorylating), EC 1.2.1.12
   Orthophosphate + Glyceraldehyde 3-phosphate + Nicotinamide adenine dinucleotide → Nicotinamide adenine dinucleotide - reduced + H+, proton + 3-Phospho-D-glyceroyl phosphate  (chloroplast)
   Genes: ATKyr_1_1G25100

13. D-glyceraldehyde-3-phosphate:NAD+ oxidoreductase (phosphorylating) (reversible), EC 1.2.1.12
   Nicotinamide adenine dinucleotide - reduced + H+, proton + 3-Phospho-D-glyceroyl phosphate → Orthophosphate + Glyceraldehyde 3-phosphate + Nicotinamide adenine dinucleotide  (chloroplast)
   Genes: ATKyr_1_1G71690

14. D-glyceraldehyde-3-phosphate:NAD+ oxidoreductase (phosphorylating), EC 1.2.1.12
   Orthophosphate + Glyceraldehyde 3-phosphate + Nicotinamide adenine dinucleotide → Nicotinamide adenine dinucleotide - reduced + H+, proton + 3-Phospho-D-glyceroyl phosphate  (chloroplast)
   Genes: ATKyr_1_1G71690

15. D-fructose-1,6-bisphosphate D-glyceraldehyde-3-phosphate-lyase (glycerone-phosphate-forming) (reversible), EC 4.1.2.13
   4 H+, proton + glycerone phosphate + Glyceraldehyde 3-phosphate → Fructose 1,6-bisphosphate  (chloroplast)
   Genes: ATKyr_1_2G11490

16. D-Fructose-1,6-bisphosphate 1-phosphohydrolase, EC 3.1.3.11
   H2O, water + Fructose 1,6-bisphosphate → Orthophosphate + 2 H+, proton + D-Fructose 6-phosphate  (chloroplast)
   Genes: ATKyr_1_3G49260

17. D-fructose-1,6-bisphosphate D-glyceraldehyde-3-phosphate-lyase (glycerone-phosphate-forming) (reversible), EC 4.1.2.13
   4 H+, proton + glycerone phosphate + Glyceraldehyde 3-phosphate → Fructose 1,6-bisphosphate  (chloroplast)
   Genes: ATKyr_1_2G22600

18. D-fructose-1,6-bisphosphate D-glyceraldehyde-3-phosphate-lyase (glycerone-phosphate-forming), EC 4.1.2.13
   Fructose 1,6-bisphosphate → 4 H+, proton + glycerone phosphate + Glyceraldehyde 3-phosphate  (chloroplast)
   Genes: ATKyr_1_2G11490

19. D-fructose-1,6-bisphosphate D-glyceraldehyde-3-phosphate-lyase (glycerone-phosphate-forming) (reversible), EC 4.1.2.13
   4 H+, proton + glycerone phosphate + Glyceraldehyde 3-phosphate → Fructose 1,6-bisphosphate  (chloroplast)
   Genes: ATKyr_1_4G46230

20. D-fructose-1,6-bisphosphate D-glyceraldehyde-3-phosphate-lyase (glycerone-phosphate-forming), EC 4.1.2.13
   Fructose 1,6-bisphosphate → 4 H+, proton + glycerone phosphate + Glyceraldehyde 3-phosphate  (chloroplast)
   Genes: ATKyr_1_2G22600

21. D-fructose-1,6-bisphosphate D-glyceraldehyde-3-phosphate-lyase (glycerone-phosphate-forming), EC 4.1.2.13
   Fructose 1,6-bisphosphate → 4 H+, proton + glycerone phosphate + Glyceraldehyde 3-phosphate  (chloroplast)
   Genes: ATKyr_1_4G46230

22. alpha-D-Glucose 6-phosphate ketol-isomerase (reversible), EC 5.3.1.9
   D-Fructose 6-phosphate → alpha-D-Glucose 6-phosphate  (chloroplast)
   Genes: ATKyr_1_4G31930

23. alpha-D-Glucose 6-phosphate ketol-isomerase, EC 5.3.1.9
   alpha-D-Glucose 6-phosphate → D-Fructose 6-phosphate  (chloroplast)
   Genes: ATKyr_1_4G31930

24. ATP:3-phospho-D-glycerate 1-phosphotransferase, EC 2.7.2.3
   Adenosine 5-triphosphate + 3-Phosphoglycerate → Adenosine 5-diphosphate + 3-Phospho-D-glyceroyl phosphate  (chloroplast)
   Genes: ATKyr_1_3G21670

25. D-phosphoglycerate 2,3-phosphomutase (reversible), EC 5.4.2.11
   3-Phosphoglycerate → 2-Phosphoglycerate  (chloroplast)
   Genes: ATKyr_1_1G30620

26. 2-phospho-D-glycerate hydro-lyase (phosphoenolpyruvate-forming), EC 4.2.1.11
   2-Phosphoglycerate → H2O, water + Phosphoenolpyruvate  (chloroplast)
   Genes: ATKyr_1_1G66370

27. 2-phospho-D-glycerate hydro-lyase (phosphoenolpyruvate-forming) (reversible), EC 4.2.1.11
   H2O, water + Phosphoenolpyruvate → 2-Phosphoglycerate  (chloroplast)
   Genes: ATKyr_1_1G66370

28. D-phosphoglycerate 2,3-phosphomutase, EC 5.4.2.11
   2-Phosphoglycerate → 3-Phosphoglycerate  (chloroplast)
   Genes: ATKyr_1_1G30620

29. D-phosphoglycerate 2,3-phosphomutase (reversible), EC 5.4.2.11
   3-Phosphoglycerate → 2-Phosphoglycerate  (chloroplast)
   Genes: ATKyr_1_1G70250

30. D-phosphoglycerate 2,3-phosphomutase, EC 5.4.2.11
   2-Phosphoglycerate → 3-Phosphoglycerate  (chloroplast)
   Genes: ATKyr_1_1G70250

Genes: ATKyr_1_1G38990, ATKyr_1_3G32170, ATKyr_1_5G51820, ATKyr_1_1G66370, ATKyr_1_2G23600, ATKyr_1_5G60280, ATKyr_1_3G49260, ATKyr_1_2G22440, ATKyr_1_1G25100, ATKyr_1_1G71690, ATKyr_1_2G11490, ATKyr_1_2G22600, ATKyr_1_4G46230, ATKyr_1_1G51510, ATKyr_1_3G21670, ATKyr_1_1G30620, ATKyr_1_1G70250, ATKyr_1_4G31930

Subsystem: MetaCyc:glycolysis I (from glucose 6-phosphate)